One subsystem of W294_S159.asm1 (Gibbons-Lab/2023_cdiff_venturelli), a genome-scale metabolic model of an organism or community that the file does not name: 6 reactions and 4 genes.
The model file names no subsystems; reactions are grouped by the subsystem or pathway that their identifiers have in BiGG, VMH, KEGG or MetaCyc, so a group may be only a fragment of its pathway.

1. NADH:flavorubredoxin oxidoreductase, EC 1.7.1.14
   H+ + Nicotinamide adenine dinucleotide - reduced + 2 Nitric oxide => H2O + Nitrous oxide + Nicotinamide adenine dinucleotide  (cytosol)
   Genes: W294_S159_k141_206_148

2. Nitrate reductase (NADH), EC 1.7.1.1, 1.7.1.2
   H+ + Nicotinamide adenine dinucleotide - reduced + Nitrate => H2O + Nicotinamide adenine dinucleotide + Nitrite  (cytosol)
   Genes: W294_S159_k141_171_78

3. Nitrite Reductase (Menaquinole-8, periplasm)
   2 H+ [periplasm] + 3 Menaquinol 8 [cytosol] + Nitrite [periplasm] => 2 H2O [periplasm] + 3 Menaquinone 8 [cytosol] + Ammonium [periplasm]

4. Urea carboxylase, EC 6.3.4.6
   ATP + Bicarbonate + Urea <=> ADP + Allophanate + H+ + Phosphate  (cytosol)
   Genes: W294_S159_k141_143_116

5. Allophanate hydrolase, EC 3.5.1.54
   Allophanate + H2O + 3 H+ => 2 CO2 + 2 Ammonium  (cytosol)
   Genes: W294_S159_k141_143_116 and W294_S159_k141_143_117

6. Nitrite Reductase (Ubiquinole-8, periplasm)
   2 H+ [periplasm] + Nitrite [periplasm] + 3 Ubiquinol-8 [cytosol] => 2 H2O [periplasm] + Ammonium [periplasm] + 3 Ubiquinone-8 [cytosol]

Subsystem: Nitrogen metabolism